1196180.3 (emmamglass/PATHGENN): Selenocompound metabolism
Organism: Listeria monocytogenes serotype 1/2a str. 02-5993
8 reactions and 25 genes.
The model file names no subsystems; reactions are grouped by the subsystem or pathway that their identifiers have in BiGG, VMH, KEGG or MetaCyc, so a group may be only a fragment of its pathway.
Gene identifiers with a prefix, such as nio:NITINOP_1277, appear to be sequence matches in KEGG and can belong to other species.

- Selenate + ATP <=> PPi + Adenylylselenate in the cytosol. ATP:selenate adenylyltransferase (EC 2.7.7.4), encoded by nio:NITINOP_1277 or bsk:BCA52141_I1379 or pmob:HG718_01310 or dvn:HQ394_03370 or rpe:RPE_1761 or fer:FNB15_04195.
- Selenite + 3 NADPH + 4 H+ <=> Selenide + 3 H2O + 3 NADP in the cytosol. Hydrogen selenide:NADP+ oxidoreductase (EC 1.8.1.-, 1.8.1.9), encoded by mvq:MYVA_2637 or tfa:BW733_11380 or lmo:lmo2478 or rop:ROP_71870 or hcv:FTV88_2844 or chg:AXF12_10775 or git:C6V83_10585 or cte:CT1512 or elm:ELI_0642.
- H2O + ATP + Selenide <=> Selenophosphate + Phosphate + AMP + H+ in the cytosol. Selenide,Water Dikinase (EC 2.7.9.3), encoded by mbs:MRBBS_2005.
- Methylselenic acid + 2 NADPH + 3 H+ <=> Methaneselenol + 2 H2O + 2 NADP in the cytosol. methaneselenol:NADP+ oxidoreductase (EC 1.8.1.9), encoded by mvq:MYVA_2637 or tfa:BW733_11380 or lmo:lmo2478 or rop:ROP_71870 or hcv:FTV88_2844 or chg:AXF12_10775 or git:C6V83_10585 or cte:CT1512 or elm:ELI_0642.
- Selenomethionine + H2O <=> Methaneselenol + NH3 + 2-Oxobutyrate in the cytosol. Selenomethionine methanethiol-lyase (deaminating) (EC 4.4.1.1, 4.4.1.11), encoded by rfr:Rfer_4139.
- O-Phosphorylhomoserine + Selenocysteine <=> Phosphate + Selenocystathionine in the cytosol. O-phosphorylhomoserine phosphate-lyase (adding selenocysteine) (EC 2.5.1.48), encoded by lmo:lmo1680.
- Selenocystathionine + H2O <=> NH3 + Pyruvate + Selenohomocysteine in the cytosol. Selenocystathionine L-homocysteine-lyase (deaminating) (EC 4.4.1.8), encoded by lmn:LM5578_2569 or fia:NA23_01565 or lmn:LM5578_1826.
- 5-Methyltetrahydropteroyltri-L-glutamate + Selenohomocysteine <=> Tetrahydropteroyltri-L-glutamate + Selenomethionine in the cytosol. 5-methyltetrahydropteroyltri-L-glutamate:L-selenohomocysteine Se-methyltransferase (EC 2.1.1.13, 2.1.1.14), encoded by sagr:SAIL_20510 or lmr:LMR479A_1780 or daa:AKL17_2636 or lmn:LM5578_0924.